Glycosaminoglycan biosynthesis - heparan sulfate / heparin in an organism or community that the file does not name
Subsystem of Quek2008 - Genome-scale metabolic network of Mus musculus (ankueken/concordant_complexes), a genome-scale metabolic model of an organism or community that the file does not name. It holds 3 reactions.
The model file names no subsystems; reactions are grouped by the subsystem or pathway that their identifiers have in BiGG, VMH, KEGG or MetaCyc, so a group may be only a fragment of its pathway.

1. R05930
   UDP-N-acetyl-D-glucosamine + (Gal)2(GlcA)1(Xyl)1(Ser)1 → UDP + (Gal)2(GlcA)1(GlcNAc)1(Xyl)1(Ser)1  (cytosol)

2. R05935
   (Gal)2(GlcA)1(GlcNAc)1(Xyl)1(Ser)1 + UDP-D-glucuronate → UDP + (Gal)2(GlcA)2(GlcNAc)1(Xyl)1(Ser)1  (cytosol)

3. R05936
   UDP-N-acetyl-D-glucosamine + (Gal)2(GlcA)2(GlcNAc)1(Xyl)1(Ser)1 → UDP + (Gal)2(GlcA)2(GlcNAc)2(Xyl)1(Ser)1  (cytosol)